One subsystem of Model Exported from COBRA Toolbox (hongzhonglu/yeast_GEM_multi_omics_analysis), a genome-scale metabolic model of Saccharomyces cerevisiae S288C: 9 reactions and 19 genes.

reaction | equation | compartment | EC | gene rule | PMID
alpha 1,2-mannosyltransferase | beta-D-mannosyldiacetylchitobiosyldiphosphodolichol + GDP-alpha-D-mannose + H+ -> alpha-D-mannosyl-beta-D-mannosyldiacetylchitobiosyldiphosphodolichol + GDP | cytoplasm | - | KTR4 [YBR199W] or KTR3 [YBR205W] or KRE2 [YDR483W] or YUR1 [YJL139C] or KTR2 [YKR061W] or KTR5 [YNL029C] or KTR1 [YOR099W] or KTR6 [YPL053C] | -
beta-1,4 mannosyltransferase | GDP-alpha-D-mannose + N,N'-diacetylchitobiosyldiphosphodolichol -> beta-D-mannosyldiacetylchitobiosyldiphosphodolichol + GDP + H+ | cytoplasm | - | ALG1 [YBR110W] | -
dolichyl-phosphate D-mannosyltransferase | dolichyl phosphate + GDP-alpha-D-mannose -> dolichyl D-mannosyl phosphate + GDP + H+ | cytoplasm | - | DPM1 [YPR183W] | -
dolichyl-phosphate-mannose--protein mannosyltransferase | dolichyl D-mannosyl phosphate -> dolichyl phosphate + mannan | cytoplasm | - | (PMT2 [YAL023C] and PMT1 [YDL095W]) or PMT5 [YDL093W] or PMT4 [YJR143C] or PMT3 [YOR321W] | -
UDP-N-acetyl-D-glucosamine:dolichyl-phosphate N-acetyl-D-glucosamine phosphotransferase | dolichyl phosphate + UDP-N-acetyl-alpha-D-glucosamine <-> N-Acetyl-D-glucosaminyldiphosphodolichol + UMP | cytoplasm | - | ALG7 [YBR243C] | -
Dol-P-Man:Man(7)GlcNAc(2)-PP-Dol alpha-1,6-mannosyltransferase (EC 2.4.1.260) (Asparagine-linked glycosylation protein 12) (Dolichyl-P-Man:Man(7)GlcNAc(2)-PP-dolichyl-alpha-1,6-mannosyltransferase) (Extracellular mutant protein 39) (Mannosyltransferase ALG12) | dolichyl D-mannosyl phosphate + G10596 <-> dolichyl phosphate + G10597 | cytoplasm | - | ALG12 [YNR030W] | -
dolichyl beta-D-glucosyl phosphate:D-Man-alpha-(1->2)-D-Man-alpha-(1->2)-D-Man-alpha-(1->3)-[D-Man-alpha-(1->2)-D-Man-alpha-(1->3)-[D-Man-alpha-(1->2)-D-Man-alpha-(1->6)]-D-Man-alpha-(1->6)]-D-Man-beta-(1->4)-D-GlcNAc-beta-(1->4)-D-GlcNAc-diphosphodolichol alpha-1,3-glucosyltransferase | H+ + Dolichyl beta-D-glucosyl phosphate + G00007 <-> dolichyl phosphate + G10598 | cytoplasm | - | ALG6 [YOR002W] | -
GDP-mannose:glycolipid 1,2-alpha-D-mannosyltransferase | 2 GDP-alpha-D-mannose + G00005 <-> 2 H+ + 2 GDP + G10526 | cytoplasm | - | ALG11 [YNL048W] | -
GDP-mannose:glycolipid 1,2-alpha-D-mannosyltransferase | 2 GDP-alpha-D-mannose + G10526 <-> 2 H+ + 2 GDP + G00006 | cytoplasm | - | ALG11 [YNL048W] | -

Subsystem: N-glycan biosynthesis